One subsystem of 53436.3 (emmamglass/Bacterial_Pathogens_GENRE_Database), a genome-scale metabolic model of Treponema pallidum subsp. endemicum: 4 reactions and 1 gene.
The model file names no subsystems; reactions are grouped by the subsystem or pathway that their identifiers have in BiGG, VMH, KEGG or MetaCyc, so a group may be only a fragment of its pathway.
Identifiers like tpa:TP_0115 are KEGG genes, often of other species, which seem to stand in for this genome's matching genes.

1. 2.7.1.35 (Plastidal), EC 2.7.1.-
   Pyridoxol + ATP <=> Pyridoxine phosphate + ADP + H+  (cytosol)
   Genes: tpa:TP_0115

2. 2.7.1.35 (Plastidal)
   PM + ATP <=> Pyridoxamine phosphate + ADP + H+  (cytosol)
   Genes: tpa:TP_0115

3. Pyridoxine:NADP+ 4-oxidoreductase, EC 1.1.1.65
   Pyridoxol + NADP <=> NADPH + H+ + Pyridoxal  (cytosol)

4. Rxnbwi-11.D, EC 2.7.1.35
   Pyridoxal + ATP <=> Pyridoxal phosphate + ADP + H+  (cytosol)
   Genes: tpa:TP_0115

Subsystem: Vitamin B6 metabolism